AGORA2 Pseudomonas aeruginosa ATCC 14886: Glycine, serine, alanine, and threonine metabolism
Organism: Pseudomonas aeruginosa ATCC 14886
27 reactions and 64 genes.
Reactions are grouped by the subsystem they have in other AGORA2 strains.

reaction | equation | compartment | EC | gene rule | PMID
aspartate kinase, irreversible | L-aspartate + ATP => 4-Phospho-L-aspartate + ADP | cytoplasm | - | 1163392.3.4596.peg | -
aspartate-semialdehyde dehydrogenase | L-Aspartate 4-semialdehyde + NADP+ + phosphate <=> 4-Phospho-L-aspartate + H+ + NADPH | cytoplasm | 1.2.1.11 | 1163392.3.1940_2.peg or 1163392.3.2390_2.peg | -
Choline sulfate sulfohydrolase | Choline sulfate + H2O => Choline + H+ + sulfate | cytoplasm | 3.1.6.6 | WP_003097323.1 or PABE171_RS10080 | -
choline dehydrogenase | Choline + NAD+ => betaine aldehyde + H+ + NADH | cytoplasm | 1.1.1.-, 1.1.1.1 | PABE171_RS11550 or WP_003117468.1 or WP_003121899.1 or PABE171_RS01610 or PABE171_RS28850 or PABE171_RS16430 or WP_003113749.1 or PABE171_RS21820 or WP_003121937.1 or WP_003122657.1 or PABE171_RS11000 or PABE171_RS16745 or WP_003123144.1 or WP_003113628.1 or PABE171_RS16885 | -
betaine-aldehyde dehydrogenase | betaine aldehyde + H2O + NAD+ => glycine betaine + 2 H+ + NADH | cytoplasm | 1.2.1.8 | PABE171_RS11545 | -
betaine-aldehyde dehydrogenase | betaine aldehyde + H2O + NADP+ => glycine betaine + 2 H+ + NADPH | cytoplasm | 1.2.1.8 | PABE171_RS11545 | -
Creatine amidinohydrolase | creatine + H2O <=> Sarcosine + Urea | cytoplasm | - | PABE171_RS19440 | -
sarcosine oxidase | H2O + O2 + Sarcosine => formaldehyde + Glycine + Hydrogen peroxide | cytoplasm | 1.5.3.1 | unknown gene and PABE171_RS11055 | -
glycine-cleavage complex | Glycine + H+ + Lipoylprotein => S-Aminomethyldihydrolipoylprotein + CO2 | cytoplasm | 1.4.4.2 | PABE171_RS28985 or PABE171_RS11565 or WP_003123626.1 | -
glycine cleavage complex | S-Aminomethyldihydrolipoylprotein + 5,6,7,8-Tetrahydrofolate => Dihydrolipolprotein + 5,10-Methylenetetrahydrofolate + Ammonium | cytoplasm | 2.1.2.10 | ((PABE171_RS28990 or PABE171_RS11570) and (PABE171_RS11310 or PABE171_RS28995)) or PABE171_RS22870 or WP_003112584.1 | -
glycine-cleavage complex | Dihydrolipolprotein + NAD+ => H+ + Lipoylprotein + NADH | cytoplasm | 1.8.1.4 | PABE171_RS26960 or ((PABE171_RS28990 or PABE171_RS11570) and (PABE171_RS11565 or PABE171_RS28985)) or unknown genes and (PABE171_RS28990 or PABE171_RS11570)) | -
Glycine Hydroxymethyltransferase, Reversible | L-serine + 5,6,7,8-Tetrahydrofolate <=> Glycine + H2O + 5,10-Methylenetetrahydrofolate | cytoplasm | 2.1.2.1 | 1163392.3.2212.peg or 1163392.3.2267.peg or 1163392.3.5026.peg | -
Threonine Aldolase | L-threonine <=> Acetaldehyde + Glycine | cytoplasm | 4.1.2.5 | 1163392.3.2269.peg or 1163392.3.4598.peg | -
pro-D[c]:oxygen oxidoreductase (deaminating) | O2 + D-proline => 1-pyrroline-2-carboxylate + Hydrogen peroxide + H+ | cytoplasm | 1.4.3.3 | WP_003123103.1 or PABE171_RS21230 | -
glycerate dehydrogenase | H+ + 3-hydroxypyruvate + NADH <=> D-glycerate + NAD+ | cytoplasm | 1.1.1.29 | PABE171_RS06040 or PABE171_RS06040 or PABE171_RS25435 or WP_003123417.1 or PABE171_RS06040 | -
Glycerate dehydrogenase (NADP) | H+ + 3-hydroxypyruvate + NADPH <=> D-glycerate + NADP+ | cytoplasm | 1.1.1.79, 1.1.1.81 | PABE171_RS06040 or PABE171_RS06040 | -
homoserine dehydrogenase (NADH) | L-homoserine + NAD+ <=> L-Aspartate 4-semialdehyde + H+ + NADH | cytoplasm | 1.1.1.3 | 1163392.3.1435.peg | -
homoserine dehydrogenase (NADPH) | L-homoserine + NADP+ <=> L-Aspartate 4-semialdehyde + H+ + NADPH | cytoplasm | 1.1.1.3 | 1163392.3.1435.peg | -
homoserine kinase | ATP + L-homoserine => ADP + H+ + O-phosphonato-L-homoserine(2-) | cytoplasm | 2.7.1.39 | 1163392.3.2127_6.peg | -
Threonine Synthase | H2O + O-phosphonato-L-homoserine(2-) => phosphate + L-threonine | cytoplasm | 4.2.3.1 | 1163392.3.1436.peg | -
L-Threonine Deaminase | L-threonine => 2-Oxobutanoate + Ammonium | cytoplasm | 4.3.1.19 | 1163392.3.2895_2.peg or 1163392.3.371_3.peg or 1163392.3.4162_3.peg | -
O-carbamoyl-L-serine ammonia-lyase (decarboxylating; pyruvate-forming) | H2O + H+ + O-Carbamoyl-L-serine <=> CO2 + 2 Ammonium + Pyruvate | cytoplasm | - | WP_003112071.1 or WP_003122391.1 | -
3-Phospho-D-glycerateNAD+ 2-oxidoreductase | 3-Phospho-D-glycerate + NAD+ <=> 3-phosphonatooxypyruvate(3-) + H+ + NADH | cytoplasm | 1.1.1.95 | 1163392.3.5056.peg | -
Phosphoserine Transaminase | 3-phosphonatooxypyruvate(3-) + L-glutamate => 2-Oxoglutarate + O-Phospho-L-serine | cytoplasm | 2.6.1.52 | 1163392.3.1902_2.peg | -
Phosphoserine Phosphatase (L-Serine) | H2O + O-Phospho-L-serine => phosphate + L-serine | cytoplasm | 3.1.3.3 | 1163392.3.1809_4.peg or 1163392.3.2075_4.peg or 1163392.3.3547_4.peg or 1163392.3.376_4.peg or 1163392.3.4346_4.peg or 1163392.3.5495_4.peg or 1163392.3.5853_4.peg | -
L-Serine hydro-lyase (adding homocysteine) | Hydrogen sulfide + L-serine => L-cysteine + H2O | cytoplasm | - | PABE171_RS02185 or WP_003100955.1 | -
d_Serine deaminase | D-serine => Ammonium + Pyruvate | cytoplasm | 4.3.1.18 | PABE171_RS11695 or WP_003098735.1 | -